Benzoate degradation - Neisseria meningitidis H44/76 (serogroup B)
KEGG pathway nmh00362
Organism: Neisseria meningitidis H44/76 (serogroup B) (Prokaryotes > Bacteria > Betaproteobacteria > Neisseria)
Derived from the reference map by orthology, which does not show that the pathway is active here.
Class: Metabolism > Xenobiotics biodegradation and metabolism

## Reactions
- Cyclohexane-1-carboxylate => trans-4-Hydroxycyclohexanecarboxylate. Cyclohexane-1-carboxylate + 2 Reduced ferredoxin + Oxygen + 2 H+ <=> trans-4-Hydroxycyclohexanecarboxylate + 2 Oxidized ferredoxin + H2O (R13327, EC 1.14.15.40). Catalysed by ferredoxin, 2Fe-2S: fdx (NMBH4476_1036).
- 2-Hydroxymuconate <=> gamma-Oxalocrotonate (R03966, EC 5.3.2.6). Catalysed by 4-oxalocrotonate tautomerase: dmpI (NMBH4476_0747).
